Galactose metabolism in Saccharomyces cerevisiae S288C
Subsystem of Model Exported from COBRA Toolbox (hongzhonglu/yeast_GEM_multi_omics_analysis), a genome-scale metabolic model of Saccharomyces cerevisiae S288C. It holds 7 reactions and 4 genes.

reaction | equation | compartment | EC | gene rule | PMID
r_1084: UTP-glucose-1-phosphate uridylyltransferase | D-glucose 1-phosphate + H+ + UTP <-> diphosphate + UDP-D-glucose | cytoplasm | - | YHL012W or UGP1 [YKL035W] | -
r_1070: UDPglucose 4-epimerase | UDP-D-glucose <-> UDP-D-galactose | cytoplasm | - | GAL10 [YBR019C] | -
r_4222: ATP:alpha-D-galactose 1-phosphotransferase | ATP + alpha-D-Galactose -> ADP + alpha-D-galactose 1-phosphate + H+ | cytoplasm | - | GAL3 [YDR009W] | -
r_4393: ATP:D-tagatose 6-phosphotransferase | ATP + D-tagatose -> ADP + H+ + D-tagatofuranose 6-phosphate | cytoplasm | - | - | -
r_4394: D-tagatose 6-phosphate 4-epimerase | D-tagatofuranose 6-phosphate <-> D-fructose 6-phosphate | cytoplasm | - | - | -
r_4585: a-galactosidase (stachyose) | H2O + stachyose -> D-galactose + raffinose | cytoplasm | - | - | -
r_4586: stachyose synthase | sucrose + stachyose -> 2 raffinose | cytoplasm | - | - | -